Synthesis and degradation of ketone bodies in Yarrowia lipolytica CLIB122
Subsystem of paralleltestYl (jdtibochab/sensitivityAnalysis), a genome-scale metabolic model of Yarrowia lipolytica CLIB122. It holds 4 reactions and 3 genes.

- H2O + Acetyl-CoA + Acetoacetyl-CoA → H+ + CoA + Hydroxymethylglutaryl CoA in the cytosol. hydroxymethylglutaryl CoA synthase, encoded by YALI0F30481g.
- H2O + Acetyl-CoA + Acetoacetyl-CoA → H+ + CoA + Hydroxymethylglutaryl CoA in the mitochondrion. hydroxymethylglutaryl CoA synthase, encoded by YALI0F30481g.
- Hydroxymethylglutaryl CoA → Acetyl-CoA + Acetoacetate in the mitochondrion. hydroxymethylglutaryl-CoA lyase, encoded by YALI0B22550g.
- Succinyl-CoA + Acetoacetate ⇌ Acetoacetyl-CoA + Succinate in the mitochondrion. succinyl-CoA:acetoacetate CoA-transferase, encoded by YALI0F26587g.

Genes: YALI0F30481g, YALI0F26587g, YALI0B22550g